Model Exported from COBRA Toolbox (emilpaulitz/PCM): glycerophospholipid metabolism
Organism: Arabidopsis thaliana
4 reactions and 7 genes.

- H2O, water [cytosol] + [GP0101] PC(16:0/18:2(9Z,12Z)) [outerChloroplastEnvelopeMembrane] -> Choline [cytosol] + H+, proton [cytosol] + [GP1001] PA(16:0/18:2(9Z,12Z)), eukaryotic [outerChloroplastEnvelopeMembrane]. phospholipase D (EC 3.1.4.4), no gene assigned. KEGG R01310; MetaNetX MNXR192015.
- H2O, water [cytosol] + [GP0101] PC(18:2(9Z,12Z)/18:2(9Z,12Z)) [outerChloroplastEnvelopeMembrane] -> Choline [cytosol] + H+, proton [cytosol] + [GP1001] PA(18:2(9Z,12Z)/18:2(9Z,12Z)) [outerChloroplastEnvelopeMembrane]. phospholipase D (EC 3.1.4.4), no gene assigned. KEGG R01310; MetaNetX MNXR192015.
- NADH + H+, proton + Dihydroxyacetone phosphate -> NAD+ + sn-Glycerol 3-phosphate in the chloroplast. sn-Glycerol-3-phosphate:NAD+ 2-oxidoreductase (EC 1.1.1.8), encoded by LOC103708912 or lcl_NC_052403.1_prot_XP_008792247.1_614. Rhea 11092, 11093; KEGG R00842; MetaNetX MNXR99876.
- NADP+ + sn-Glycerol 3-phosphate -> NADPH + H+, proton + Dihydroxyacetone phosphate in the chloroplast. sn-glycerol-3-phosphate:NADP+ 2-oxidoreductase (EC 1.1.1.94), encoded by GRMZM2G063258_T02.CDS or GRMZM2G063258_T03.CDS or GRMZM2G063258_T05.CDS or GRMZM2G063258_T04.CDS or GRMZM2G063258_T01.CDS. Rhea 11096, 11097; KEGG R00844; MetaNetX MNXR99877. Evidence and GPR from Uniprot or BRENDA

Genes: LOC103708912, lcl_NC_052403.1_prot_XP_008792247.1_614, GRMZM2G063258_T02.CDS, GRMZM2G063258_T03.CDS, GRMZM2G063258_T05.CDS, GRMZM2G063258_T04.CDS, GRMZM2G063258_T01.CDS